phaeogem Ectocarpus sp3 FEMALE: guanosine nucleotides degradation II
Organism: Ectocarpus
4 reactions and 19 genes.

- GMP + H2O → guanosine + phosphate in the cytosol. Guanosine 5'-monophosphate phosphohydrolase, encoded by (Ecto_sp3_F_contig5220_12825_1) or (Ecto_sp3_F_contig5520_13272_1) or (Ecto_sp3_F_contig44_11456_1) or (Ecto_sp3_F_contig1047_479_1) or (Ecto_sp3_F_contig10990_877_1) or (Ecto_sp3_F_contig6122_14126_1) or (Ecto_sp3_F_contig39968_10769_1) or (Ecto_sp3_F_contig27984_8342_1 and Ecto_sp3_F_contig8900_17072_1) or (Ecto_sp3_F_contig1006_155_1) or (Ecto_sp3_F_contig25_7533_1).
- guanosine + H2O → D-ribofuranose + guanine in the cytosol. guanosine hydrolase, encoded by (Ecto_sp3_F_contig18392_5271_1) or (Ecto_sp3_F_contig15423_3782_1) or (Ecto_sp3_F_contig44091_11476_1).
- H+ + H2O + guanine → ammonium + xanthine in the cytosol. Guanine aminohydrolase, encoded by (Ecto_sp3_F_contig7085_15180_1) or (Ecto_sp3_F_contig37251_10303_1).
- xanthine + NAD+ + H2O ⇌ urate + NADH + H+ in the cytosol. xanthine:NAD+ oxidoreductase, encoded by (Ecto_sp3_F_contig1530_3701_1) or (Ecto_sp3_F_contig4678_11943_1) or (Ecto_sp3_F_contig4678_11943_1 and Ecto_sp3_F_contig33761_9645_1).